Teichoic acid biosynthesis - Neisseria meningitidis M04-240196 (serogroup B)
KEGG pathway nmq00552
Organism: Neisseria meningitidis M04-240196 (serogroup B) (Prokaryotes > Bacteria > Betaproteobacteria > Neisseria)
Projected from a reference pathway through KEGG orthologs, so not all of it need apply to this organism.
Class: Metabolism > Glycan biosynthesis and metabolism

[Reactions]
  di-trans,poly-cis-Undecaprenyl diphosphate => di-trans,poly-cis-Undecaprenyl phosphate. di-trans,poly-cis-Undecaprenyl diphosphate + H2O <=> di-trans,poly-cis-Undecaprenyl phosphate + Orthophosphate (R05627, EC 3.6.1.27). Catalysed by undecaprenyl-diphosphatase: uppP (NMBM04240196_0414).
  UDP-N-acetyl-alpha-D-glucosamine => UDP-2-acetamido-4-dehydro-2,6-dideoxyglucose. UDP-N-acetyl-alpha-D-glucosamine <=> UDP-2-acetamido-4-dehydro-2,6-dideoxyglucose + H2O (R10266, EC 4.2.1.135). Catalysed by UDP-N-acetylglucosamine 4,6-dehydratase: pglD (NMBM04240196_1763).
